# Biosynthesis of secondary metabolites - Thioalkalivibrio nitratireducens (part 3 of 3)
KEGG pathway tni01110
Organism: Thioalkalivibrio nitratireducens (Prokaryotes > Bacteria > other Gammaproteobacteria > Thioalkalivibrio)
The steps and any description are KEGG's general ones. This genome's genes are matched to them by orthology.

## Further reactions
  L-Proline <=> (S)-1-Pyrroline-5-carboxylate. L-Proline + NADP+ <=> (S)-1-Pyrroline-5-carboxylate + NADPH + H+ (R01251, EC 1.5.1.2). Catalysed by pyrroline-5-carboxylate reductase: proC_[H].
  L-Proline <=> (S)-1-Pyrroline-5-carboxylate. L-Proline + Quinone <=> (S)-1-Pyrroline-5-carboxylate + Hydroquinone (R01253, EC 1.5.5.2). Catalysed by RHH-type transcriptional regulator, proline utilization regulon repressor / proline dehydrogenase / delta 1-pyrroline-5-carboxylate dehydrogenase: TVNIR_1338.
  ATP + Glycerol <=> ADP + sn-Glycerol 3-phosphate (R00847, EC 2.7.1.30). Catalysed by glycerol kinase: glpK_[H] (TVNIR_1325).
  CDP-diacylglycerol <=> Phosphatidylserine. CDP-diacylglycerol + L-Serine <=> CMP + Phosphatidylserine (R01800, EC 2.7.8.8). Catalysed by CDP-diacylglycerol---serine O-phosphatidyltransferase: pssA_[H] (TVNIR_3221).
  Phosphatidylserine <=> Phosphatidylethanolamine. Phosphatidylserine <=> Phosphatidylethanolamine + CO2 (R02055, EC 4.1.1.65). Catalysed by phosphatidylserine decarboxylase: TVNIR_3143, TVNIR_3222.
  Phosphatidate <=> CDP-diacylglycerol. CTP + Phosphatidate <=> Diphosphate + CDP-diacylglycerol (R01799, EC 2.7.7.41). Catalysed by phosphatidate cytidylyltransferase: cdsA_[H] (TVNIR_1967).
  Phosphatidate <=> 1-Acyl-sn-glycerol 3-phosphate. Phosphatidate + CoA <=> 1-Acyl-sn-glycerol 3-phosphate + Acyl-CoA (R02241, EC 2.3.1.51). Catalysed by 1-acyl-sn-glycerol-3-phosphate acyltransferase: plsC_[C] (TVNIR_3644).
  1,2-Diacyl-sn-glycerol <=> Phosphatidate. ATP + 1,2-Diacyl-sn-glycerol <=> ADP + Phosphatidate (R02240, EC 2.7.1.107). Catalysed by diacylglycerol kinase (ATP): dgkA_[H] (TVNIR_1069).
  Phosphatidylethanolamine <=> Phosphatidyl-N-methylethanolamine. S-Adenosyl-L-methionine + Phosphatidylethanolamine <=> S-Adenosyl-L-homocysteine + Phosphatidyl-N-methylethanolamine (R02056, EC 2.1.1.17). Catalysed by phosphatidylethanolamine/phosphatidyl-N-methylethanolamine N-methyltransferase: TVNIR_0902, TVNIR_3104.
  Phosphatidyl-N-methylethanolamine <=> Phosphatidyl-N-dimethylethanolamine. S-Adenosyl-L-methionine + Phosphatidyl-N-methylethanolamine <=> S-Adenosyl-L-homocysteine + Phosphatidyl-N-dimethylethanolamine (R03424, EC 2.1.1.71). Catalysed by phosphatidylethanolamine/phosphatidyl-N-methylethanolamine N-methyltransferase: TVNIR_0902, TVNIR_3104.
  Phosphatidyl-N-dimethylethanolamine <=> Phosphatidylcholine. S-Adenosyl-L-methionine + Phosphatidyl-N-dimethylethanolamine <=> S-Adenosyl-L-homocysteine + Phosphatidylcholine (R01320, EC 2.1.1.71). Catalysed by phosphatidylethanolamine/phosphatidyl-N-methylethanolamine N-methyltransferase: TVNIR_0902, TVNIR_3104.
  ADP <=> ATP. ATP + NDP <=> ADP + Nucleoside triphosphate (R00331, EC 2.7.4.6). Catalysed by nucleoside-diphosphate kinase: ndk_[H] (TVNIR_0872).
  L-Glutamate 5-semialdehyde <=> L-Glutamyl 5-phosphate. L-Glutamate 5-semialdehyde + Orthophosphate + NADP+ <=> L-Glutamyl 5-phosphate + NADPH + H+ (R03313, EC 1.2.1.41). Catalysed by glutamate-5-semialdehyde dehydrogenase: proA_[H] (TVNIR_2521).
  N-Acetyl-L-glutamate 5-semialdehyde <=> N-Acetyl-L-glutamate 5-phosphate. N-Acetyl-L-glutamate 5-semialdehyde + Orthophosphate + NADP+ <=> N-Acetyl-L-glutamate 5-phosphate + NADPH + H+ (R03443, EC 1.2.1.38). Catalysed by N-acetyl-gamma-glutamyl-phosphate reductase: argC_[H] (TVNIR_3446).
  S-Adenosylmethioninamine + Putrescine <=> Spermidine. S-Adenosylmethioninamine + Putrescine <=> 5'-Methylthioadenosine + Spermidine (R01920, EC 2.5.1.16). Catalysed by spermidine synthase: TVNIR_0379.
  sn-Glycerol 3-phosphate <=> Glycerone phosphate. sn-Glycerol 3-phosphate + NAD+ <=> Glycerone phosphate + NADH + H+ (R00842, EC 1.1.1.94). Catalysed by glycerol-3-phosphate dehydrogenase (NAD(P)+): gpsA_[H] (TVNIR_3733).
  sn-Glycerol 3-phosphate <=> Glycerone phosphate. sn-Glycerol 3-phosphate + NADP+ <=> Glycerone phosphate + NADPH + H+ (R00844, EC 1.1.1.94). Catalysed by glycerol-3-phosphate dehydrogenase (NAD(P)+): gpsA_[H].
  sn-Glycerol 3-phosphate <=> Glycerone phosphate. sn-Glycerol 3-phosphate + FAD <=> Glycerone phosphate + FADH2 (R00848, EC 1.1.5.3). Catalysed by glycerol-3-phosphate dehydrogenase: glpD2_[H] (TVNIR_2529); glycerol-3-phosphate dehydrogenase subunit C: glpC_[H] (TVNIR_3431).
  sn-Glycerol 3-phosphate <=> 1-Acyl-sn-glycerol 3-phosphate. Acyl phosphate + sn-Glycerol 3-phosphate <=> 1-Acyl-sn-glycerol 3-phosphate + Orthophosphate (R12241, EC 2.3.1.275). Catalysed by acyl phosphate:glycerol-3-phosphate acyltransferase: plsY_[H] (TVNIR_0189).
  D-Ribulose 5-phosphate <=> D-Xylulose 5-phosphate (R01529, EC 5.1.3.1). Catalysed by ribulose-phosphate 3-epimerase: rpe_[H] (TVNIR_0352).
  2-Polyprenyl-6-methoxyphenol <=> 2-Polyprenyl-6-methoxy-1,4-benzoquinone. 2-Polyprenyl-6-methoxyphenol + Oxygen <=> 2-Polyprenyl-6-methoxy-1,4-benzoquinone + H2O (R08773, EC 1.14.13.-). Catalysed by 2-octaprenyl-6-methoxyphenol hydroxylase: ubiH_[H].
  2-Polyprenyl-6-methoxy-1,4-benzoquinone <=> 2-Polyprenyl-3-methyl-6-methoxy-1,4-benzoquinone. 2-Polyprenyl-6-methoxy-1,4-benzoquinone + S-Adenosyl-L-methionine <=> 2-Polyprenyl-3-methyl-6-methoxy-1,4-benzoquinone + S-Adenosyl-L-homocysteine (R08774). Catalysed by demethylmenaquinone methyltransferase / 2-methoxy-6-polyprenyl-1,4-benzoquinol methylase: ubiE_[H], TVNIR_2848.
  2-Polyprenyl-3-methyl-6-methoxy-1,4-benzoquinone <=> 2-Polyprenyl-3-methyl-5-hydroxy-6-methoxy-1,4-benzoquinone. 2-Polyprenyl-3-methyl-6-methoxy-1,4-benzoquinone + Reduced acceptor + Oxygen <=> 2-Polyprenyl-3-methyl-5-hydroxy-6-methoxy-1,4-benzoquinone + Acceptor + H2O (R08775, EC 1.14.13.-). Catalysed by 3-demethoxyubiquinol 3-hydroxylase: coq7_[H].
  D-Fructose 6-phosphate <=> D-Fructose 1,6-bisphosphate. ATP + D-Fructose 6-phosphate <=> ADP + D-Fructose 1,6-bisphosphate (R00756, EC 2.7.1.11). Catalysed by ATP-dependent phosphofructokinase / diphosphate-dependent phosphofructokinase: pfp_[H] (TVNIR_3623), pfkA_[H] (TVNIR_3771).
  D-Fructose 1,6-bisphosphate <=> Glycerone phosphate + D-Glyceraldehyde 3-phosphate (R01068, EC 4.1.2.13). Catalysed by fructose-bisphosphate aldolase, class I: TVNIR_3070; fructose-bisphosphate aldolase, class II: fba_[H] (TVNIR_0344).
  D-Glyceraldehyde 3-phosphate <=> Glycerone phosphate (R01015, EC 5.3.1.1). Catalysed by triosephosphate isomerase (TIM): tpiA_[H] (TVNIR_3128).
  D-Glyceraldehyde 3-phosphate <=> 3-Phospho-D-glyceroyl phosphate. D-Glyceraldehyde 3-phosphate + Orthophosphate + NAD+ <=> 3-Phospho-D-glyceroyl phosphate + NADH + H+ (R01061, EC 1.2.1.12). Catalysed by glyceraldehyde 3-phosphate dehydrogenase (phosphorylating): gapA_[H] (TVNIR_0341).
  D-Glyceraldehyde 3-phosphate + D-Fructose 6-phosphate <=> D-Erythrose 4-phosphate + D-Xylulose 5-phosphate. D-Fructose 6-phosphate + D-Glyceraldehyde 3-phosphate <=> D-Erythrose 4-phosphate + D-Xylulose 5-phosphate (R01067, EC 2.2.1.1). Catalysed by transketolase: tktA_[H] (TVNIR_0340).
  D-Glyceraldehyde 3-phosphate + Sedoheptulose 7-phosphate <=> D-Xylulose 5-phosphate + D-Ribose 5-phosphate. Sedoheptulose 7-phosphate + D-Glyceraldehyde 3-phosphate <=> D-Ribose 5-phosphate + D-Xylulose 5-phosphate (R01641, EC 2.2.1.1). Catalysed by transketolase: tktA_[H].
  D-Ribose 5-phosphate <=> 5-Phospho-alpha-D-ribose 1-diphosphate. ATP + D-Ribose 5-phosphate <=> AMP + 5-Phospho-alpha-D-ribose 1-diphosphate (R01049, EC 2.7.6.1). Catalysed by ribose-phosphate pyrophosphokinase: prs_[H] (TVNIR_2673).
  D-Ribose 5-phosphate <=> D-Ribulose 5-phosphate (R01056, EC 5.3.1.6). Catalysed by ribose 5-phosphate isomerase A: rpiA_[H] (TVNIR_1039).
  D-Fructose 6-phosphate <=> D-Fructose 1,6-bisphosphate. D-Fructose 1,6-bisphosphate + H2O <=> D-Fructose 6-phosphate + Orthophosphate (R00762, EC 3.1.3.11). Catalysed by fructose-1,6-bisphosphatase I: TVNIR_1507, fbp_[H] (TVNIR_3769).
  D-Fructose 6-phosphate <=> D-Fructose 1,6-bisphosphate. Diphosphate + D-Fructose 6-phosphate <=> Orthophosphate + D-Fructose 1,6-bisphosphate (R00764, EC 2.7.1.90). Catalysed by ATP-dependent phosphofructokinase / diphosphate-dependent phosphofructokinase: pfp_[H], pfkA_[H].
  2-Oxoadipate <=> Glutaryl-CoA. 2-Oxoadipate + CoA + NAD+ <=> Glutaryl-CoA + CO2 + NADH + H+ (R01933, EC 1.2.1.-). Catalysed by dihydrolipoyl dehydrogenase: lpdA_[H], lpd_[H]; 2-oxoglutarate dehydrogenase E2 component (dihydrolipoamide succinyltransferase): sucB_[H].
  Indole <=> L-Tryptophan. L-Serine + Indole <=> L-Tryptophan + H2O (R00674, EC 4.2.1.20). Catalysed by tryptophan synthase alpha chain: trpA_[H]; tryptophan synthase beta chain: trpB_[H], trpB1_[H].
  S-Adenosyl-L-methionine <=> S-Adenosylmethioninamine. S-Adenosyl-L-methionine + H+ <=> S-Adenosylmethioninamine + CO2 (R00178, EC 4.1.1.50). Catalysed by S-adenosylmethionine decarboxylase: speD_[H] (TVNIR_0363).
  L-Arginine <=> Agmatine. L-Arginine <=> Agmatine + CO2 (R00566, EC 4.1.1.19). Catalysed by arginine decarboxylase: speA_[H] (TVNIR_0380).
  Prephenate <=> 3-(4-Hydroxyphenyl)pyruvate. Prephenate + NAD+ <=> 3-(4-Hydroxyphenyl)pyruvate + CO2 + NADH + H+ (R01728, EC 1.3.1.12). Catalysed by prephenate dehydrogenase: tyrC_[H] (TVNIR_1809).
  Isocitrate <=> Oxalosuccinate. Isocitrate + NADP+ <=> Oxalosuccinate + NADPH + H+ (R01899, EC 1.1.1.42). Catalysed by isocitrate dehydrogenase: icd_[H] (TVNIR_1576).
  Oxalosuccinate <=> 2-Oxoglutarate. Oxalosuccinate <=> 2-Oxoglutarate + CO2 (R00268, EC 1.1.1.42). Catalysed by isocitrate dehydrogenase: icd_[H].
  (S)-Malate <=> Fumarate. (S)-Malate <=> Fumarate + H2O (R01082, EC 4.2.1.2). Catalysed by fumarate hydratase, class II: fumC_[H] (TVNIR_1571).
  D-Glucose 1-phosphate <=> alpha-D-Glucose 6-phosphate (R00959, EC 5.4.2.2). Catalysed by phosphoglucomutase: TVNIR_1448; phosphomannomutase / phosphoglucomutase: xanA_[H].
  alpha-D-Glucose 6-phosphate <=> beta-D-Glucose 6-phosphate (R02739, EC 5.3.1.9). Catalysed by glucose-6-phosphate isomerase: pgi1_[H] (TVNIR_2808).
  beta-D-Glucose 6-phosphate <=> D-Glucono-1,5-lactone 6-phosphate. beta-D-Glucose 6-phosphate + NADP+ <=> D-Glucono-1,5-lactone 6-phosphate + NADPH + H+ (R02736, EC 1.1.1.363, 1.1.1.49). Catalysed by glucose-6-phosphate 1-dehydrogenase: zwf_[H] (TVNIR_2825).
  D-Glucono-1,5-lactone 6-phosphate <=> 6-Phospho-D-gluconate. D-Glucono-1,5-lactone 6-phosphate + H2O <=> 6-Phospho-D-gluconate (R02035, EC 3.1.1.31). Catalysed by 6-phosphogluconolactonase: pgl_[H] (TVNIR_2826).
  6-Phospho-D-gluconate <=> D-Ribulose 5-phosphate. 6-Phospho-D-gluconate + NADP+ <=> D-Ribulose 5-phosphate + CO2 + NADPH + H+ (R01528, EC 1.1.1.44). Catalysed by 6-phosphogluconate dehydrogenase: gnd_[H] (TVNIR_2824).
  6-Phospho-D-gluconate <=> D-Ribulose 5-phosphate. 6-Phospho-D-gluconate + NAD+ <=> D-Ribulose 5-phosphate + CO2 + NADH + H+ (R10221, EC 1.1.1.343). Catalysed by 6-phosphogluconate dehydrogenase: gnd_[H].
  beta-D-Glucose 6-phosphate <=> D-Glucono-1,5-lactone 6-phosphate. beta-D-Glucose 6-phosphate + NAD+ <=> D-Glucono-1,5-lactone 6-phosphate + NADH + H+ (R10907, EC 1.1.1.363). Catalysed by glucose-6-phosphate 1-dehydrogenase: zwf_[H].
  alpha-D-Glucose 6-phosphate <=> beta-D-Fructose 6-phosphate (R02740, EC 5.3.1.9). Catalysed by glucose-6-phosphate isomerase: pgi1_[H].
  alpha-D-Glucose 6-phosphate <=> D-Fructose 6-phosphate (R13199, EC 5.3.1.9). Catalysed by glucose-6-phosphate isomerase: pgi1_[H].
  D-Glucose 1-phosphate <=> D-Glucose 6-phosphate (R08639, EC 5.4.2.2). Catalysed by phosphoglucomutase: TVNIR_1448; phosphomannomutase / phosphoglucomutase: xanA_[H].
  D-Glucose 6-phosphate <=> D-Glucose. ATP + D-Glucose <=> ADP + D-Glucose 6-phosphate (R00299, EC 2.7.1.2). Catalysed by glucokinase: glk_[H] (TVNIR_2210).
  D-Glucose 6-phosphate <=> D-Fructose 6-phosphate (R00771, EC 5.3.1.9). Catalysed by glucose-6-phosphate isomerase: pgi1_[H].
  1D-myo-Inositol 3-phosphate <=> myo-Inositol. 1D-myo-Inositol 3-phosphate + H2O <=> myo-Inositol + Orthophosphate (R01187, EC 3.1.3.25). Catalysed by myo-inositol-1(or 4)-monophosphatase: TVNIR_0251, TVNIR_2250.
  Starch <=> D-Glucose 1-phosphate. Starch + Orthophosphate <=> Amylose + D-Glucose 1-phosphate (R02111, EC 2.4.1.1). Catalysed by glycogen phosphorylase: glgP_[H] (TVNIR_0231), TVNIR_1958, TVNIR_2527; 4-alpha-glucanotransferase: malQ_[H] (TVNIR_1270).
  alpha,alpha-Trehalose <=> D-Glucose. alpha,alpha-Trehalose + H2O <=> 2 D-Glucose (R00010, EC 3.2.1.28). Catalysed by alpha,alpha-trehalase: ycjT_[C] (TVNIR_1094); alpha,alpha-trehalase: TVNIR_1112.
  L-Homoserine <=> O-Succinyl-L-homoserine. Succinyl-CoA + L-Homoserine <=> CoA + O-Succinyl-L-homoserine (R01777, EC 2.3.1.46). Catalysed by homoserine O-succinyltransferase/O-acetyltransferase: metA_[H] (TVNIR_3633).
  O-Succinyl-L-homoserine <=> Succinate + L-Cystathionine. O-Succinyl-L-homoserine + L-Cysteine <=> L-Cystathionine + Succinate (R03260, EC 2.5.1.48). Catalysed by cystathionine gamma-synthase: TVNIR_1701.
  Succinate <=> Succinyl-CoA. ATP + Succinate + CoA <=> ADP + Orthophosphate + Succinyl-CoA (R00405, EC 6.2.1.5). Catalysed by succinyl-CoA synthetase alpha subunit: sucD_[H] (TVNIR_2487); succinyl-CoA synthetase beta subunit: sucC_[H] (TVNIR_2488).
  Succinate <=> Fumarate. Quinone + Succinate <=> Hydroquinone + Fumarate (R02164, EC 1.3.5.1). Catalysed by succinate dehydrogenase flavoprotein subunit: frdA_[H] (TVNIR_1263); succinate dehydrogenase flavoprotein subunit: sdhA_[H] (TVNIR_1445); succinate dehydrogenase iron-sulfur subunit: sdhB_[H] (TVNIR_1446); succinate dehydrogenase cytochrome b subunit: sdhC_[H] (TVNIR_1443); succinate dehydrogenase membrane anchor subunit: TVNIR_1444; succinate dehydrogenase iron-sulfur subunit: frdB_[H] (TVNIR_1264); succinate dehydrogenase subunit C: frdC_[H] (TVNIR_1262).
  L-Threonine <=> 2-Oxobutanoate. L-Threonine <=> 2-Oxobutanoate + Ammonia (R00996, EC 4.3.1.19). Catalysed by threonine dehydratase: ilvA_[H].
  Fe-coproporphyrin III <=> Coproporphyrin III. Fe-coproporphyrin III + 2 H+ <=> Coproporphyrin III + Fe2+ (R11329, EC 4.99.1.9). Catalysed by protoporphyrin/coproporphyrin ferrochelatase: hemH_[H].
  Aminofructose 6-phosphate <=> Iminoerythrose 4-phosphate. Aminofructose 6-phosphate + D-Ribose 5-phosphate <=> Iminoerythrose 4-phosphate + Sedoheptulose 7-phosphate (R06590, EC 2.2.1.1). Catalysed by transketolase: tktA_[H].
  AMP <=> ADP. ATP + AMP <=> 2 ADP (R00127, EC 2.7.4.3). Catalysed by adenylate kinase: adk_[H] (TVNIR_3622).
  IMP <=> 1-(5'-Phosphoribosyl)-5-formamido-4-imidazolecarboxamide. IMP + H2O <=> 1-(5'-Phosphoribosyl)-5-formamido-4-imidazolecarboxamide (R01127, EC 3.5.4.10). Catalysed by phosphoribosylaminoimidazolecarboxamide formyltransferase / IMP cyclohydrolase: purH_[H] (TVNIR_0233).
  IMP <=> Xanthosine 5'-phosphate. IMP + NAD+ + H2O <=> Xanthosine 5'-phosphate + NADH + H+ (R01130, EC 1.1.1.205). Catalysed by IMP dehydrogenase: guaB_[H] (TVNIR_3086).
  Xanthosine 5'-phosphate <=> Xanthine. Xanthosine 5'-phosphate + Diphosphate <=> Xanthine + 5-Phospho-alpha-D-ribose 1-diphosphate (R02142, EC 2.4.2.8). Catalysed by hypoxanthine phosphoribosyltransferase: hpt_[H] (TVNIR_1604).
  Xanthosine 5'-phosphate <=> Xanthosine. Xanthosine 5'-phosphate + H2O <=> Xanthosine + Orthophosphate (R02719, EC 3.1.3.5). Catalysed by 5'/3'-nucleotidase: surE_[H] (TVNIR_2959).
  L-Asparagine <=> L-Aspartate. L-Asparagine + H2O <=> L-Aspartate + Ammonia (R00485, EC 3.5.1.1). Catalysed by L-asparaginase / beta-aspartyl-peptidase: iaaA_[H] (TVNIR_2081).
  Sulfate <=> Adenylyl sulfate. ATP + Sulfate <=> Diphosphate + Adenylyl sulfate (R00529, EC 2.7.7.4). Catalysed by bifunctional enzyme CysN/CysC: nodQ_[H] (TVNIR_1295); sulfate adenylyltransferase: sat_[H] (TVNIR_3614).
  L-Asparagine <=> L-Aspartate. ATP + L-Aspartate + L-Glutamine + H2O <=> AMP + Diphosphate + L-Asparagine + L-Glutamate (R00578, EC 6.3.5.4). Catalysed by asparagine synthase (glutamine-hydrolysing): asnO_[H] (TVNIR_1205), asnB_[H] (TVNIR_3749).
  N-Acetylornithine <=> L-Ornithine. N-Acetylornithine + H2O <=> Acetate + L-Ornithine (R00669, EC 3.5.1.16). Catalysed by acetylornithine deacetylase: argE_[H] (TVNIR_2009).
  (S)-Lactate <=> Pyruvate. (S)-Lactate + NAD+ <=> Pyruvate + NADH + H+ (R00703, EC 1.1.1.27). Catalysed by L-lactate dehydrogenase: ldh_[H] (TVNIR_2242).
  5-Phosphoribosylamine <=> 5-Phospho-alpha-D-ribose 1-diphosphate. 5-Phosphoribosylamine + Diphosphate + L-Glutamate <=> L-Glutamine + 5-Phospho-alpha-D-ribose 1-diphosphate + H2O (R01072, EC 2.4.2.14). Catalysed by amidophosphoribosyltransferase: purF_[H] (TVNIR_1226).
  L-Leucine <=> 4-Methyl-2-oxopentanoate. L-Leucine + 2-Oxoglutarate <=> 4-Methyl-2-oxopentanoate + L-Glutamate (R01090, EC 2.6.1.42). Catalysed by branched-chain amino acid aminotransferase: ilvE_[H].
  beta-D-Glucose <=> beta-D-Glucose 6-phosphate. ATP + beta-D-Glucose <=> ADP + beta-D-Glucose 6-phosphate (R01600, EC 2.7.1.2). Catalysed by glucokinase: glk_[H].
  Apo-[acyl-carrier protein] <=> Acyl-carrier protein. CoA + Apo-[acyl-carrier protein] <=> Adenosine 3',5'-bisphosphate + Acyl-carrier protein (R01625, EC 2.7.8.7). Catalysed by holo-[acyl-carrier protein] synthase: acpS_[H] (TVNIR_0832).
  alpha-D-Glucose <=> alpha-D-Glucose 6-phosphate. ATP + alpha-D-Glucose <=> ADP + alpha-D-Glucose 6-phosphate (R01786, EC 2.7.1.2). Catalysed by glucokinase: glk_[H].
  (S)-3-Hydroxybutanoyl-CoA <=> Acetoacetyl-CoA. (S)-3-Hydroxybutanoyl-CoA + NAD+ <=> Acetoacetyl-CoA + NADH + H+ (R01975, EC 1.1.1.35). Catalysed by 3-hydroxyacyl-CoA dehydrogenase / enoyl-CoA hydratase / 3-hydroxybutyryl-CoA epimerase: fadJ_[H] (TVNIR_1036).
  N-Acetylornithine <=> N-Acetyl-L-glutamate 5-semialdehyde. N-Acetylornithine + 2-Oxoglutarate <=> N-Acetyl-L-glutamate 5-semialdehyde + L-Glutamate (R02283, EC 2.6.1.11). Catalysed by acetylornithine/N-succinyldiaminopimelate aminotransferase: argD_[H] (TVNIR_1281).
  (S)-3-Hydroxybutanoyl-CoA <=> Crotonoyl-CoA. (S)-3-Hydroxybutanoyl-CoA <=> Crotonoyl-CoA + H2O (R03026, EC 4.2.1.17). Catalysed by 3-hydroxyacyl-CoA dehydrogenase / enoyl-CoA hydratase / 3-hydroxybutyryl-CoA epimerase: fadJ_[H].
  5-Phosphoribosylamine <=> 5'-Phosphoribosylglycinamide. ATP + 5-Phosphoribosylamine + Glycine <=> ADP + Orthophosphate + 5'-Phosphoribosylglycinamide (R04144, EC 6.3.4.13). Catalysed by phosphoribosylamine---glycine ligase: purD_[H] (TVNIR_0232).
  5'-Phosphoribosylglycinamide <=> 5'-Phosphoribosyl-N-formylglycinamide. 10-Formyltetrahydrofolate + 5'-Phosphoribosylglycinamide <=> Tetrahydrofolate + 5'-Phosphoribosyl-N-formylglycinamide (R04325, EC 2.1.2.2). Catalysed by phosphoribosylglycinamide formyltransferase 1: purN_[H] (TVNIR_3400).
  5'-Phosphoribosyl-N-formylglycinamide <=> 2-(Formamido)-N1-(5'-phosphoribosyl)acetamidine. ATP + 5'-Phosphoribosyl-N-formylglycinamide + L-Glutamine + H2O <=> ADP + Orthophosphate + 2-(Formamido)-N1-(5'-phosphoribosyl)acetamidine + L-Glutamate (R04463, EC 6.3.5.3). Catalysed by phosphoribosylformylglycinamidine synthase: purL_[H] (TVNIR_1832).
  2-(Formamido)-N1-(5'-phosphoribosyl)acetamidine <=> Aminoimidazole ribotide. ATP + 2-(Formamido)-N1-(5'-phosphoribosyl)acetamidine <=> ADP + Orthophosphate + Aminoimidazole ribotide (R04208, EC 6.3.3.1). Catalysed by phosphoribosylformylglycinamidine cyclo-ligase: purM_[H] (TVNIR_3399).
  Aminoimidazole ribotide <=> 5-Carboxyamino-1-(5-phospho-D-ribosyl)imidazole. ATP + Aminoimidazole ribotide + HCO3- <=> ADP + Orthophosphate + 5-Carboxyamino-1-(5-phospho-D-ribosyl)imidazole (R07404, EC 6.3.4.18). Catalysed by 5-(carboxyamino)imidazole ribonucleotide synthase: purK_[H] (TVNIR_0348).
  5-Carboxyamino-1-(5-phospho-D-ribosyl)imidazole <=> 1-(5-Phospho-D-ribosyl)-5-amino-4-imidazolecarboxylate (R07405, EC 5.4.99.18). Catalysed by 5-(carboxyamino)imidazole ribonucleotide mutase: purE_[H] (TVNIR_0347).
  1-(5-Phospho-D-ribosyl)-5-amino-4-imidazolecarboxylate <=> 1-(5'-Phosphoribosyl)-5-amino-4-(N-succinocarboxamide)-imidazole. ATP + 1-(5-Phospho-D-ribosyl)-5-amino-4-imidazolecarboxylate + L-Aspartate <=> ADP + Orthophosphate + 1-(5'-Phosphoribosyl)-5-amino-4-(N-succinocarboxamide)-imidazole (R04591, EC 6.3.2.6). Catalysed by phosphoribosylaminoimidazole-succinocarboxamide synthase: purC_[H] (TVNIR_0346).
  1-(5'-Phosphoribosyl)-5-amino-4-(N-succinocarboxamide)-imidazole <=> 1-(5'-Phosphoribosyl)-5-amino-4-imidazolecarboxamide. 1-(5'-Phosphoribosyl)-5-amino-4-(N-succinocarboxamide)-imidazole <=> Fumarate + 1-(5'-Phosphoribosyl)-5-amino-4-imidazolecarboxamide (R04559, EC 4.3.2.2). Catalysed by adenylosuccinate lyase: purB_[H] (TVNIR_1570).
  1-(5'-Phosphoribosyl)-5-amino-4-imidazolecarboxamide <=> 1-(5'-Phosphoribosyl)-5-formamido-4-imidazolecarboxamide. 10-Formyltetrahydrofolate + 1-(5'-Phosphoribosyl)-5-amino-4-imidazolecarboxamide <=> Tetrahydrofolate + 1-(5'-Phosphoribosyl)-5-formamido-4-imidazolecarboxamide (R04560, EC 2.1.2.3). Catalysed by phosphoribosylaminoimidazolecarboxamide formyltransferase / IMP cyclohydrolase: purH_[H].
  (2S,3S)-3-Hydroxy-2-methylbutanoyl-CoA <=> 2-Methylacetoacetyl-CoA. (2S,3S)-3-Hydroxy-2-methylbutanoyl-CoA + NAD+ <=> 2-Methylacetoacetyl-CoA + NADH + H+ (R04203, EC 1.1.1.35). Catalysed by 3-hydroxyacyl-CoA dehydrogenase / enoyl-CoA hydratase / 3-hydroxybutyryl-CoA epimerase: fadJ_[H].
  (2S,3S)-3-Hydroxy-2-methylbutanoyl-CoA <=> 2-Methylbut-2-enoyl-CoA. (2S,3S)-3-Hydroxy-2-methylbutanoyl-CoA <=> 2-Methylbut-2-enoyl-CoA + H2O (R04204, EC 4.2.1.17). Catalysed by 3-hydroxyacyl-CoA dehydrogenase / enoyl-CoA hydratase / 3-hydroxybutyryl-CoA epimerase: fadJ_[H].
  2-Octaprenyl-6-methoxy-1,4-benzoquinone <=> 2-Octaprenyl-3-methyl-6-methoxy-1,4-benzoquinone. 2-Octaprenyl-6-methoxy-1,4-benzoquinone + S-Adenosyl-L-methionine <=> 2-Octaprenyl-3-methyl-6-methoxy-1,4-benzoquinone + S-Adenosyl-L-homocysteine (R04990). Catalysed by demethylmenaquinone methyltransferase / 2-methoxy-6-polyprenyl-1,4-benzoquinol methylase: ubiE_[H], TVNIR_2848.
  2-Octaprenyl-3-methyl-5-hydroxy-6-methoxy-1,4-benzoquinone <=> Ubiquinone-8. 2-Octaprenyl-3-methyl-5-hydroxy-6-methoxy-1,4-benzoquinone + S-Adenosyl-L-methionine <=> Ubiquinone-8 + S-Adenosyl-L-homocysteine (R05614, EC 2.1.1.64). Catalysed by 2-polyprenyl-6-hydroxyphenyl methylase / 3-demethylubiquinone-9 3-methyltransferase: TVNIR_1415, TVNIR_1523.
  Dihydro-heme d1 <=> Heme d1. Dihydro-heme d1 + Acceptor <=> Heme d1 + Reduced acceptor (R12698). Catalysed by dihydro-heme d1 dehydrogenase: TVNIR_1649.
  UDP-glucose <=> D-Glucose 1-phosphate. UTP + D-Glucose 1-phosphate <=> Diphosphate + UDP-glucose (R00289, EC 2.7.7.9). Catalysed by UTP--glucose-1-phosphate uridylyltransferase: gtaB_[H] (TVNIR_1801).
  D-Fructose <=> D-Fructose 6-phosphate. ATP + D-Fructose <=> ADP + D-Fructose 6-phosphate (R00760, EC 2.7.1.4). Catalysed by fructokinase: scrK_[H] (TVNIR_3748).
  UDP-glucose <=> Sucrose 6'-phosphate. UDP-glucose + D-Fructose 6-phosphate <=> UDP + Sucrose 6'-phosphate (R00766, EC 2.4.1.14). Catalysed by sucrose-phosphate synthase: mfpsA_[H] (TVNIR_0279).
  Prephytoene diphosphate <=> all-trans-Phytoene + Diphosphate (R07270, EC 2.5.1.32). Catalysed by 15-cis-phytoene synthase: crtB_[H].
  Enzyme N6-(dihydrolipoyl)lysine + NAD+ <=> Enzyme N6-(lipoyl)lysine + NADH + H+ (R07618, EC 1.8.1.4). Catalysed by dihydrolipoyl dehydrogenase: lpdA_[H], lpd_[H].

## Other genes on the map
  plsX_[H] (TVNIR_1374): Phosphate:acyl-ACP acyltransferase PlsX [K03621; EC 2.3.1.274]
  TVNIR_1822: N-carbamoylputrescine amidase [K12251; EC 3.5.1.53]
  TVNIR_1306: ASPIC/UnbV domain protein [K21162]
  yhbT_[H] (TVNIR_1775): Sterol-binding domain protein [K24843]

## Modules complete in this genome
  Valine/isoleucine biosynthesis, pyruvate => valine / 2-oxobutanoate => isoleucine (M00019)
  Tryptophan biosynthesis, chorismate => tryptophan (M00023)
  Riboflavin biosynthesis, plants and bacteria, GTP => riboflavin/FMN/FAD (M00125)
  Histidine biosynthesis, PRPP => histidine (M00026)
  Glyoxylate cycle (M00012)
  Menaquinone biosynthesis, chorismate (+ polyprenyl-PP) => menaquinol (M00116)
  Ubiquinone biosynthesis, prokaryotes, chorismate (+ polyprenyl-PP) => ubiquinol (M00117)
  Heme biosynthesis, plants and bacteria, glutamate => heme (M00121)
  Trehalose biosynthesis, D-glucose-1P => trehalose (M00565)
  Leucine biosynthesis, 2-oxoisovalerate => 2-oxoisocaproate (M00432)
  Siroheme biosynthesis, glutamyl-tRNA => siroheme (M00846)
  dTDP-L-Rha biosynthesis, Glc-1P => dTDP-L-Rha (M00793)
  Ubiquinone biosynthesis, O2-independent, prokaryotes, chorismate (+ polyprenyl-PP) => ubiquinol (M00989)
